# Lysine degradation - Neorhizobium sp. NCHU2750
KEGG pathway nen00310
Organism: Neorhizobium sp. NCHU2750 (Prokaryotes > Bacteria > Alphaproteobacteria > Neorhizobium)
The steps and any description are KEGG's general ones. This genome's genes are matched to them by orthology.
Class: Metabolism > Amino acid metabolism

[Reactions]
- 5-Oxopentanoate <=> Glutarate. 5-Oxopentanoate + NAD+ + H2O <=> Glutarate + NADH + H+ (R02401, EC 1.2.1.20). Catalysed by succinate-semialdehyde dehydrogenase / glutarate-semialdehyde dehydrogenase: gabD (NCHU2750_41320), gabD (NCHU2750_30030).
- Glutarate => Glutaryl-CoA. Glutarate + Succinyl-CoA <=> Glutaryl-CoA + Succinate (R13035, EC 2.8.3.-). Catalysed by glutaryl-CoA transferase: caiB (NCHU2750_21640).
- Glutaryl-CoA => Crotonoyl-CoA. Glutaryl-CoA + Electron-transferring flavoprotein <=> Crotonoyl-CoA + Reduced electron-transferring flavoprotein + CO2 (R02488, EC 1.3.8.6). Catalysed by glutaryl-CoA dehydrogenase: gcdH (NCHU2750_29990).
- Crotonoyl-CoA => (S)-3-Hydroxybutanoyl-CoA. (S)-3-Hydroxybutanoyl-CoA <=> Crotonoyl-CoA + H2O (R03026, EC 4.2.1.17). Catalysed by enoyl-CoA hydratase: paaF (NCHU2750_41130); 3-hydroxyacyl-CoA dehydrogenase / enoyl-CoA hydratase / 3-hydroxybutyryl-CoA epimerase: fadJ (NCHU2750_01420).
- (S)-3-Hydroxybutanoyl-CoA <=> Acetoacetyl-CoA. (S)-3-Hydroxybutanoyl-CoA + NAD+ <=> Acetoacetyl-CoA + NADH + H+ (R01975, EC 1.1.1.35). Catalysed by 3-hydroxyacyl-CoA dehydrogenase / enoyl-CoA hydratase / 3-hydroxybutyryl-CoA epimerase: fadJ.
- Acetoacetyl-CoA => Acetyl-CoA. 2 Acetyl-CoA <=> CoA + Acetoacetyl-CoA (R00238, EC 2.3.1.9). Catalysed by acetyl-CoA C-acetyltransferase: phbA (NCHU2750_01410), phbA (NCHU2750_35370).
- D-Lysine <=> 6-Amino-2-oxohexanoate (R13034). Catalysed by D-lysine oxidase: dadA (NCHU2750_03390).
- Delta1-Piperideine-2-carboxylate => L-Pipecolate. L-Pipecolate + NADP+ <=> Delta1-Piperideine-2-carboxylate + NADPH + H+ (R02203, EC 1.5.1.21). Catalysed by delta1-piperideine-2-carboxylate reductase: NCHU2750_41890.
- L-Pipecolate => (S)-2,3,4,5-Tetrahydropyridine-2-carboxylate. (S)-2,3,4,5-Tetrahydropyridine-2-carboxylate <=> L-Pipecolate (R08414). Catalysed by L-pipecolate oxidase: NCHU2750_36350.
- L-2-Aminoadipate 6-semialdehyde <=> L-2-Aminoadipate (R13037). Catalysed by L-aminoadipate-semialdehyde dehydrogenase: NCHU2750_36360.
- [Dihydrolipoyllysine-residue succinyltransferase] S-glutaryldihydrolipoyllysine => Glutaryl-CoA. Glutaryl-CoA + Enzyme N6-(dihydrolipoyl)lysine <=> CoA + [Dihydrolipoyllysine-residue succinyltransferase] S-glutaryldihydrolipoyllysine (R02571, EC 2.3.1.61). Catalysed by 2-oxoglutarate dehydrogenase E2 component (dihydrolipoamide succinyltransferase): sucB (NCHU2750_34180).
- Enzyme N6-(dihydrolipoyl)lysine => Enzyme N6-(lipoyl)lysine. Enzyme N6-(dihydrolipoyl)lysine + NAD+ <=> Enzyme N6-(lipoyl)lysine + NADH + H+ (R07618, EC 1.8.1.4). Catalysed by dihydrolipoyl dehydrogenase: lpdA (NCHU2750_34150), lpdA (NCHU2750_19920).
- 5-Aminopentanal => 5-Aminopentanoate. 5-Aminopentanal + NAD+ + H2O <=> 5-Aminopentanoate + NADH + H+ (R12215, EC 1.2.1.19). Catalysed by aminobutyraldehyde dehydrogenase: prr (NCHU2750_49410).
- L-Lysine <=> (3S)-3,6-Diaminohexanoate (R00461, EC 5.4.3.2). Catalysed by lysine 2,3-aminomutase: kamA (NCHU2750_36270).
- D-Lysine <=> 6-Amino-2-oxohexanoate. D-Lysine + 2-Oxo acid <=> 6-Amino-2-oxohexanoate + D-Amino acid (R02851, EC 2.6.1.21). Catalysed by D-alanine transaminase: dat (NCHU2750_49020), dat (NCHU2750_19800).
- L-Hydroxylysine => 5-Phosphooxy-L-lysine. GTP + L-Hydroxylysine <=> GDP + 5-Phosphooxy-L-lysine (R03378, EC 2.7.1.81). Catalysed by hydroxylysine kinase: NCHU2750_32300.
- 4-Trimethylammoniobutanal => 4-Trimethylammoniobutanoate. 4-Trimethylammoniobutanal + NAD+ + H2O <=> 4-Trimethylammoniobutanoate + NADH + H+ (R03283, EC 1.2.1.3). Catalysed by aldehyde dehydrogenase (NAD+): NCHU2750_41300, NCHU2750_26360.
